Transport, Outer Membrane Porin in Neisseria mucosa C102
Subsystem of EMBL GEMs Neisseria mucosa C102, a genome-scale metabolic model of Neisseria mucosa C102. It holds 58 reactions and 2 genes.
The model file names no subsystems; reactions are grouped by the subsystem or pathway that their identifiers have in BiGG, VMH, KEGG or MetaCyc, so a group may be only a fragment of its pathway.

1. LalaDgluMdap (tripeptide) transport via diffusion (extracellular to periplasm)
   L-alanine-D-glutamate-meso-2,6-diaminoheptanedioate [extracellular space] <-> L-alanine-D-glutamate-meso-2,6-diaminoheptanedioate [periplasm]

2. Acetate transport via diffusion (extracellular to periplasm)
   Acetate [extracellular space] <-> Acetate [periplasm]
   Genes: WP_003747310.1

3. Adenine transport via diffusion (extracellular to periplasm)
   Adenine [extracellular space] <-> Adenine [periplasm]

4. L-aspartate transport via diffusion (extracellular to periplasm)
   L-Aspartate [extracellular space] <-> L-Aspartate [periplasm]

5. Butyrate transport via diffusion (extracellular to periplasm)
   Butyrate (n-C4:0) [extracellular space] <-> Butyrate (n-C4:0) [periplasm]
   Genes: WP_003747310.1

6. Calcium (Ca+2) transport via diffusion (extracellular to periplasm), EC 3.6.3.8
   Calcium [extracellular space] <-> Calcium [periplasm]
   Genes: WP_003747310.1

7. Cadmium (Cd+2) transport via diffusion (extracellular to periplasm)
   Cadmium [extracellular space] <-> Cadmium [periplasm]
   Genes: WP_003747310.1

8. Chloride (Cl-1) transport via diffusion (extracellular to periplasm)
   Chloride [extracellular space] <-> Chloride [periplasm]
   Genes: WP_003747310.1

9. CO2 transport via diffusion (extracellular to periplasm)
   CO2 [extracellular space] <-> CO2 [periplasm]
   Genes: WP_003747310.1

10. Cobalt (Co+2) transport via diffusion (extracellular to periplasm)
   Co2+ [extracellular space] <-> Co2+ [periplasm]
   Genes: WP_003747310.1

11. Copper (Cu+2) transport via diffusion (extracellular to periplasm)
   Cu2+ [extracellular space] <-> Cu2+ [periplasm]
   Genes: WP_003747310.1

12. L-cysteine transport via diffusion (extracellular to periplasm)
   L-Cysteine [extracellular space] <-> L-Cysteine [periplasm]

13. Decanoate transport via diffusion (extracellular to periplasm)
   Decanoate (n-C10:0) [extracellular space] <-> Decanoate (n-C10:0) [periplasm]

14. Ethanol transport via diffusion (extracellular to periplasm)
   Ethanol [extracellular space] <-> Ethanol [periplasm]
   Genes: WP_003747310.1

15. Iron (II) transport via diffusion (extracellular to periplasm)
   Fe2+ [extracellular space] <-> Fe2+ [periplasm]
   Genes: WP_003747310.1

16. Iron (III) transport via diffusion (extracellular to periplasm)
   Fe3+ [extracellular space] <-> Fe3+ [periplasm]
   Genes: WP_003747310.1

17. Formate transport via diffusion (extracellular to periplasm)
   Formate [extracellular space] <-> Formate [periplasm]
   Genes: WP_003747310.1

18. D-glucose 1-phosphate transport via diffusion
   D-Glucose 1-phosphate [extracellular space] <-> D-Glucose 1-phosphate [periplasm]

19. D-galactose 1-phosphate transport via diffusion (extracellular to periplasm)
   Alpha-D-Galactose 1-phosphate [extracellular space] <-> Alpha-D-Galactose 1-phosphate [periplasm]

20. D-galactose transport via diffusion (extracellular to periplasm)
   D-Galactose [extracellular space] <-> D-Galactose [periplasm]

21. Glucose transport via diffusion (extracellular to periplasm)
   D-Glucose [extracellular space] <-> D-Glucose [periplasm]

22. D-glucuronat transport via diffusion (extracellular to periplasm)
   D-Glucuronate [extracellular space] <-> D-Glucuronate [periplasm]
   Genes: WP_003747310.1

23. L-glutamate transport via diffusion (extracellular to periplasm)
   L-Glutamate [extracellular space] <-> L-Glutamate [periplasm]

24. Glycerol transport via diffusion (extracellular to periplasm)
   Glycerol [extracellular space] <-> Glycerol [periplasm]
   Genes: WP_003747310.1

25. H2O transport via diffusion (extracellular to periplasm)
   H2O [extracellular space] <-> H2O [periplasm]
   Genes: WP_003747310.1 or WP_003748686.1 (can also be spontaneous)

26. Hydrogen transport via diffusion (extracellular to periplasm)
   H2 [extracellular space] <-> H2 [periplasm]
   Genes: WP_003747310.1

27. Proton transport via diffusion (extracellular to periplasm)
   H+ [extracellular space] <-> H+ [periplasm]
   Genes: WP_003747310.1

28. Hypoxanthine transport via diffusion (extracellular to periplasm)
   Hypoxanthine [extracellular space] <-> Hypoxanthine [periplasm]
   Genes: WP_003747310.1

29. L-isoleucine transport via diffusion (extracellular to periplasm)
   L-Isoleucine [extracellular space] <-> L-Isoleucine [periplasm]
   Genes: WP_003747310.1

30. Potassium transport via diffusion (extracellular to periplasm)
   Potassium [extracellular space] <-> Potassium [periplasm]
   Genes: WP_003747310.1

31. L-leucine transport via diffusion (extracellular to periplasm)
   L-Leucine [extracellular space] <-> L-Leucine [periplasm]
   Genes: WP_003747310.1

32. Methanol transport via diffusion (extracellular to periplasm)
   Methanol [extracellular space] <-> Methanol [periplasm]
   Genes: WP_003747310.1

33. Magnesium (Mg+2) transport via diffusion (extracellular to periplasm)
   Magnesium [extracellular space] <-> Magnesium [periplasm]
   Genes: WP_003747310.1

34. Manganese (Mn+2) transport via diffusion (extracellular to periplasm)
   Mn2+ [extracellular space] <-> Mn2+ [periplasm]
   Genes: WP_003747310.1

35. Molybdate transport via diffusion (extracellular to periplasm)
   Molybdate [extracellular space] <-> Molybdate [periplasm]
   Genes: WP_003747310.1

36. Nitrious oxide transport via diffusion (extracellular to periplasm)
   Nitrous oxide [extracellular space] <-> Nitrous oxide [periplasm]

37. Sodium transport via diffusion (extracellular to periplasm)
   Sodium [extracellular space] <-> Sodium [periplasm]
   Genes: WP_003747310.1

38. Ammonia transport via diffusion (extracellular to periplasm)
   Ammonium [extracellular space] <-> Ammonium [periplasm]
   Genes: WP_003747310.1 (can also be spontaneous)

39. Nickel transport via diffusion (extracellular to periplasm)
   Nickel [extracellular space] <-> Nickel [periplasm]
   Genes: WP_003747310.1

40. Nitrite transport via diffusion (extracellular to periplasm)
   Nitrite [extracellular space] <-> Nitrite [periplasm]
   Genes: WP_003747310.1

41. Nitrate transport via diffusion (extracellular to periplasm)
   Nitrate [extracellular space] <-> Nitrate [periplasm]
   Genes: WP_003747310.1

42. Octanoate transport via diffusion (extracellular to periplasm)
   Octanoate (n-C8:0) [extracellular space] <-> Octanoate (n-C8:0) [periplasm]

43. L-phenylalanine transport via diffusion (extracellular to periplasm)
   L-Phenylalanine [extracellular space] <-> L-Phenylalanine [periplasm]

44. Phosphate transport via diffusion (extracellular to periplasm)
   Phosphate [extracellular space] <-> Phosphate [periplasm]
   Genes: WP_003747310.1

45. Propionate transport via diffusion
   Propionate (n-C3:0) [extracellular space] <-> Propionate (n-C3:0) [periplasm]
   Genes: WP_003747310.1

46. L-Prolinylglycine transport via diffusion (extracellular to periplasm)
   L-Prolinylglycine [extracellular space] <-> L-Prolinylglycine [periplasm]

47. L-proline transport via diffusion (extracellular to periplasm)
   L-Proline [extracellular space] <-> L-Proline [periplasm]

48. Putrescine transport via diffusion (extracellular to periplasm)
   Putrescine [extracellular space] <-> Putrescine [periplasm]

49. Pyruvate transport via diffusion (extracellular to periplasm)
   Pyruvate [extracellular space] <-> Pyruvate [periplasm]
   Genes: WP_003747310.1

50. Sulfite transport via diffusion (extracellular to periplasm)
   Sulfite [extracellular space] <-> Sulfite [periplasm]
   Genes: WP_003747310.1

51. Sulfate transport via diffusion (extracellular to periplasm)
   Sulfate [extracellular space] <-> Sulfate [periplasm]
   Genes: WP_003747310.1

52. Succinate transport via diffusion (extracellular to periplasm)
   Succinate [extracellular space] <-> Succinate [periplasm]

53. Taurine transport via diffusion (extracellular to periplasm)
   Taurine [extracellular space] <-> Taurine [periplasm]
   Genes: WP_003747310.1

54. L-tryptophan transport via diffusion (extracellular to periplasm)
   L-Tryptophan [extracellular space] <-> L-Tryptophan [periplasm]

55. Thiosulfate transport via diffusion (extracellular to periplasm)
   Thiosulfate [extracellular space] <-> Thiosulfate [periplasm]
   Genes: WP_003747310.1

56. L-valine transport via diffusion (extracellular to periplasm)
   L-Valine [extracellular space] <-> L-Valine [periplasm]
   Genes: WP_003747310.1

57. Xanthine transport via diffusion (extracellular to periplasm)
   Xanthine [extracellular space] <-> Xanthine [periplasm]

58. Zinc (Zn+2) transport via diffusion (extracellular to periplasm)
   Zinc [extracellular space] <-> Zinc [periplasm]
   Genes: WP_003747310.1

Genes: WP_003747310.1, WP_003748686.1